A KEGG organism pathway
Organism: Phocaeicola dorei HS1_L_3_B_079 (Prokaryotes > Bacteria > Bacteroidota > Phocaeicola)
Projected from a reference pathway through KEGG orthologs, so not all of it need apply to this organism.

[Reactions]
  L-Selenocysteine => L-Alanine + Hydrogen selenide. L-Selenocysteine + Reduced acceptor <=> Hydrogen selenide + L-Alanine + Acceptor (R03599, EC 4.4.1.16). Catalysed by cysteine desulfurase / selenocysteine lyase: GV66_04635.
  Selenate => Adenylyl selenate. ATP + Selenate <=> Diphosphate + Adenylyl selenate (R04929, EC 2.7.7.4). Catalysed by sulfate adenylyltransferase subunit 1: GV66_02330; sulfate adenylyltransferase subunit 2: GV66_02335.
  L-Selenocystathionine => Selenohomocysteine. L-Selenocystathionine + H2O <=> Selenohomocysteine + Ammonia + Pyruvate (R04941, EC 4.4.1.13). Catalysed by cysteine-S-conjugate beta-lyase: GV66_10655, GV66_20185.
  L-Selenomethionine => Selenomethionyl-tRNA(Met). ATP + L-Selenomethionine + tRNA(Met) <=> AMP + Diphosphate + Selenomethionyl-tRNA(Met) (R04773, EC 6.1.1.10). Catalysed by methionyl-tRNA synthetase: GV66_07460.
  Selenite => Hydrogen selenide. Hydrogen selenide + 3 NADP+ + 3 H2O <=> Selenite + 3 NADPH + 5 H+ (R03596, EC 1.8.1.9). Catalysed by thioredoxin reductase (NADPH): GV66_18880.
  Methylselenic acid => Methaneselenol. 2 NADPH + 2 H+ + Methylselenic acid <=> 2 NADP+ + 2 H2O + Methaneselenol (R09372, EC 1.8.1.9). Catalysed by thioredoxin reductase (NADPH): GV66_18880.

Name of this pathway: Selenocompound metabolism - Phocaeicola dorei HS1_L_3_B_079
KEGG pathway bdh00450
Class: Metabolism > Metabolism of other amino acids
